# Citrate cycle (TCA cycle) - Capnocytophaga sp. FDAARGOS_737
KEGG pathway capf00020
Organism: Capnocytophaga sp. FDAARGOS_737 (Prokaryotes > Bacteria > Bacteroidota > Capnocytophaga)
Projected from a reference pathway through KEGG orthologs, so not all of it need apply to this organism.
Class: Metabolism > Carbohydrate metabolism

The citrate cycle (TCA cycle, Krebs cycle) is an important aerobic pathway for the final steps of the oxidation of carbohydrates and fatty acids. The cycle starts with acetyl-CoA, the activated form of acetate, derived from glycolysis and pyruvate oxidation for carbohydrates and from beta oxidation of fatty acids. The two-carbon acetyl group in acetyl-CoA is transferred to the four-carbon compound of oxaloacetate to form the six-carbon compound of citrate. In a series of reactions two carbons in citrate are oxidized to CO2 and the reaction pathway supplies NADH for use in the oxidative phosphorylation and other metabolic processes. The pathway also supplies important precursor metabolites including 2-oxoglutarate. At the end of the cycle the remaining four-carbon part is transformed back to oxaloacetate. According to the genome sequence data, many organisms seem to lack genes for the full cycle, but contain genes for specific segments.

## Citrate cycle (TCA cycle, Krebs cycle) (module M00009, complete in this genome)
(1) Acetyl-CoA + Oxaloacetate <=> Citrate. Citrate + CoA <=> Acetyl-CoA + H2O + Oxaloacetate (R00351, EC 2.3.3.1). Catalysed by citrate synthase: FOC45_03465.
(2) Citrate <=> Isocitrate. Citrate <=> cis-Aconitate + H2O (R01325, EC 4.2.1.3). Catalysed by aconitate hydratase: FOC45_03455. Then: Isocitrate <=> cis-Aconitate + H2O (R01900, EC 4.2.1.3). Catalysed by aconitate hydratase: FOC45_03455. Alternatively: Citrate <=> Isocitrate (R01324, EC 4.2.1.3). Catalysed by aconitate hydratase: FOC45_03455.
(3) Isocitrate => 2-Oxoglutarate. Isocitrate + NADP+ <=> Oxalosuccinate + NADPH + H+ (R01899, EC 1.1.1.42). Catalysed by isocitrate dehydrogenase: FOC45_03460. Then: Oxalosuccinate <=> 2-Oxoglutarate + CO2 (R00268, EC 1.1.1.42). Catalysed by isocitrate dehydrogenase: FOC45_03460. Alternatively: Isocitrate + NADP+ <=> 2-Oxoglutarate + CO2 + NADPH + H+ (R00267, EC 1.1.1.42). Catalysed by isocitrate dehydrogenase: FOC45_03460.
(4) 2-Oxoglutarate + Enzyme N6-(lipoyl)lysine => [Dihydrolipoyllysine-residue succinyltransferase] S-succinyldihydrolipoyllysine. 2-Oxoglutarate + Thiamin diphosphate <=> 3-Carboxy-1-hydroxypropyl-ThPP + CO2 (R00621, EC 1.2.4.2). Catalysed by 2-oxoglutarate dehydrogenase E1 component: FOC45_08425. Then: 3-Carboxy-1-hydroxypropyl-ThPP + Enzyme N6-(lipoyl)lysine <=> [Dihydrolipoyllysine-residue succinyltransferase] S-succinyldihydrolipoyllysine + Thiamin diphosphate (R03316, EC 1.2.4.2). Catalysed by 2-oxoglutarate dehydrogenase E1 component: FOC45_08425. Alternatively: 2-Oxoglutarate + Enzyme N6-(lipoyl)lysine <=> [Dihydrolipoyllysine-residue succinyltransferase] S-succinyldihydrolipoyllysine + CO2 (R01700, EC 1.2.4.2). Catalysed by 2-oxoglutarate dehydrogenase E1 component: FOC45_08425.
(5) [Dihydrolipoyllysine-residue succinyltransferase] S-succinyldihydrolipoyllysine <=> Succinyl-CoA + Enzyme N6-(dihydrolipoyl)lysine. Succinyl-CoA + Enzyme N6-(dihydrolipoyl)lysine <=> CoA + [Dihydrolipoyllysine-residue succinyltransferase] S-succinyldihydrolipoyllysine (R02570, EC 2.3.1.61). Catalysed by 2-oxoglutarate dehydrogenase E2 component (dihydrolipoamide succinyltransferase): FOC45_02505, odhB (FOC45_08415).
(6) Enzyme N6-(dihydrolipoyl)lysine <=> Enzyme N6-(lipoyl)lysine. Enzyme N6-(dihydrolipoyl)lysine + NAD+ <=> Enzyme N6-(lipoyl)lysine + NADH + H+ (R07618, EC 1.8.1.4). Catalysed by dihydrolipoyl dehydrogenase: lpdA (FOC45_07765), lpdA (FOC45_05195).
(7) Succinyl-CoA <=> Succinate. ATP + Succinate + CoA <=> ADP + Orthophosphate + Succinyl-CoA (R00405, EC 6.2.1.5). Catalysed by succinyl-CoA synthetase alpha subunit: sucD (FOC45_07240); succinyl-CoA synthetase beta subunit: sucC (FOC45_02120).
(8) Succinate <=> Fumarate. Quinone + Succinate <=> Hydroquinone + Fumarate (R02164, EC 1.3.5.1). Catalysed by succinate dehydrogenase flavoprotein subunit: sdhA (FOC45_08675); succinate dehydrogenase iron-sulfur subunit: FOC45_08670; succinate dehydrogenase cytochrome b subunit: FOC45_08680.
(9) Fumarate <=> (S)-Malate. (S)-Malate <=> Fumarate + H2O (R01082, EC 4.2.1.2). Catalysed by fumarate hydratase, class II: fumC (FOC45_07265).
(10) (S)-Malate <=> Oxaloacetate. (S)-Malate + NAD+ <=> Oxaloacetate + NADH + H+ (R00342, EC 1.1.1.37). Catalysed by malate dehydrogenase: FOC45_07995.

## Pyruvate oxidation, pyruvate => acetyl-CoA (module M00307, complete in this genome)
(1) Pyruvate + Thiamin diphosphate => 2-(alpha-Hydroxyethyl)thiamine diphosphate. Pyruvate + Thiamin diphosphate <=> 2-(alpha-Hydroxyethyl)thiamine diphosphate + CO2 (R00014, EC 1.2.4.1). Catalysed by pyruvate dehydrogenase E1 component subunit alpha: pdhA (FOC45_06420); pyruvate dehydrogenase E1 component subunit beta: FOC45_00135.
(2) 2-(alpha-Hydroxyethyl)thiamine diphosphate + Enzyme N6-(lipoyl)lysine <=> [Dihydrolipoyllysine-residue acetyltransferase] S-acetyldihydrolipoyllysine + Thiamin diphosphate (R03270, EC 1.2.4.1). Catalysed by pyruvate dehydrogenase E1 component subunit alpha: pdhA; pyruvate dehydrogenase E1 component subunit beta: FOC45_00135.
(3) [Dihydrolipoyllysine-residue acetyltransferase] S-acetyldihydrolipoyllysine <=> Acetyl-CoA + Enzyme N6-(dihydrolipoyl)lysine. Acetyl-CoA + Enzyme N6-(dihydrolipoyl)lysine <=> CoA + [Dihydrolipoyllysine-residue acetyltransferase] S-acetyldihydrolipoyllysine (R02569, EC 2.3.1.12). Catalysed by pyruvate dehydrogenase E2 component (dihydrolipoyllysine-residue acetyltransferase): FOC45_06425.
  Alternative to steps 1-3: Pyruvate => Acetyl-CoA. Pyruvate + CoA + NAD+ <=> Acetyl-CoA + CO2 + NADH + H+ (R00209, EC 1.2.1.104). Catalysed by pyruvate dehydrogenase E1 component subunit alpha: pdhA; pyruvate dehydrogenase E1 component subunit beta: FOC45_00135; dihydrolipoyl dehydrogenase: lpdA; pyruvate dehydrogenase E2 component (dihydrolipoyllysine-residue acetyltransferase): FOC45_06425.
(4) Enzyme N6-(dihydrolipoyl)lysine <=> Enzyme N6-(lipoyl)lysine. Reaction R07618 (lpdA), as in step 6 of module M00009.

## Further reactions
  Oxaloacetate => Phosphoenolpyruvate. ATP + Oxaloacetate <=> ADP + Phosphoenolpyruvate + CO2 (R00341, EC 4.1.1.49). Catalysed by phosphoenolpyruvate carboxykinase (ATP): pckA (FOC45_06510).

## Compounds on the reference map, across all species
Pyruvate; Acetyl-CoA; 2-Oxoglutarate; Oxaloacetate; Succinate; Thiamin diphosphate; Phosphoenolpyruvate; Succinyl-CoA; Fumarate; (S)-Malate; Citrate; Isocitrate; cis-Aconitate; 2-(alpha-Hydroxyethyl)thiamine diphosphate; Oxalosuccinate; 3-Carboxy-1-hydroxypropyl-ThPP; Enzyme N6-(lipoyl)lysine; Enzyme N6-(dihydrolipoyl)lysine; [Dihydrolipoyllysine-residue succinyltransferase] S-succinyldihydrolipoyllysine; [Dihydrolipoyllysine-residue acetyltransferase] S-acetyldihydrolipoyllysine

## Modules complete in this genome
  Citrate cycle, first carbon oxidation, oxaloacetate => 2-oxoglutarate (M00010)
  Citrate cycle, second carbon oxidation, 2-oxoglutarate => oxaloacetate (M00011)
  Gluconeogenesis, oxaloacetate => fructose-6P (M00003)
  Citrate cycle (TCA cycle, Krebs cycle) (M00009)
  Pyruvate oxidation, pyruvate => acetyl-CoA (M00307)

## Related pathways
  Glycolysis / Gluconeogenesis; Fatty acid biosynthesis; Oxidative phosphorylation; Arginine biosynthesis; Alanine, aspartate and glutamate metabolism; Valine, leucine and isoleucine degradation; D-Amino acid metabolism; Glyoxylate and dicarboxylate metabolism
